Model Exported from COBRA Toolbox (emilpaulitz/PCM): MetaCyc:salicylate biosynthesis II
Organism: an organism or community that the file does not name
4 reactions and 2 genes.

- 2 H+, proton + Chorismate + 2.85024 prot_Q9M9V6 → Isochorismate in the chloroplast. chorismate hydroxymutase (EC 5.4.4.2), encoded by At1g18870. Rhea 18985, 18986; KEGG R01717; MetaNetX MNXR100784.
- Isochorismate + 9.62747 prot_Q9M9V6 → 2 H+, proton + Chorismate in the chloroplast. chorismate hydroxymutase (reversible) (EC 5.4.4.2), encoded by At1g18870. Rhea 18985, 18986; KEGG R01717; MetaNetX MNXR100784.
- 2 H+, proton + Chorismate + 2.85887 prot_Q9S7H8 → Isochorismate in the chloroplast. chorismate hydroxymutase (EC 5.4.4.2), encoded by At1g74710. Rhea 18985, 18986; KEGG R01717; MetaNetX MNXR100784.
- Isochorismate + 9.65664 prot_Q9S7H8 → 2 H+, proton + Chorismate in the chloroplast. chorismate hydroxymutase (reversible) (EC 5.4.4.2), encoded by At1g74710. Rhea 18985, 18986; KEGG R01717; MetaNetX MNXR100784.